# De Novo Triacylglycerol Biosynthesis TG(21:0/17:0/18:0) (SMP0026455, PW027330)

Organism: Homo sapiens
Category: Metabolic

## Description
A triglyceride (TG, triacylglycerol, TAG, or triacylglyceride) is an ester derived from glycerol and three fatty acids. Triglycerides are the main constituents of body fat in humans and other animals, as well as vegetable fat. They are also present in the blood to enable the bidirectional transference of adipose fat and blood glucose from the liver, and are a major component of human skin oils. (Wikipedia) De novo biosynthesis of triglycerides is also known as the phosphatidic acid pathway, and it is mainly associated with the liver and adipose tissue. All membrane-localized enzymes are coloured dark green in the image. First, dihydroxyacetone phosphate (or glycerone phosphate) from glycolysis is used by the cytosolic enzyme glycerol-3-phosphate dehydrogenase [NAD(+)] to synthesize sn-glycerol 3-phosphate. Second, the mitochondrial outer membrane enzyme glycerol-3-phosphate acyltransferase esterifies an acyl-group to the sn-1 position of sn-glycerol 3-phosphate to form 1-acyl-sn-glycerol 3-phosphate (lysophosphatidic acid or LPA). The next three steps are localized to the endoplasmic reticulum membrane. The enzyme 1-acyl-sn-glycerol-3-phosphate acyltransferase converts LPA into phosphatidic acid (1,2-diacyl-sn-glycerol 3-phosphate) by esterifying an acyl-group to the sn-2 position of the glycerol backbone. Next, magnesium-dependent phosphatidate phosphatase catalyzes the conversion of phosphatidic acid into diacylglycerol. Last, the enzyme diacylglycerol O-acyltransferase synthesizes triacylglycerol from diacylglycerol and a fatty acyl-CoA.

## Proteins
Glycerol-3-phosphate acyltransferase 1, mitochondrial (GPAM, Q9HCL2); Glycerol-3-phosphate dehydrogenase [NAD(+)], cytoplasmic (GPD1, P21695); 1-acyl-sn-glycerol-3-phosphate acyltransferase alpha (AGPAT1, Q99943); Diacylglycerol O-acyltransferase 1 (DGAT1, O75907); Phosphatidate phosphatase LPIN1 (LPIN1, Q14693)

## Metabolites
Coenzyme A; DG(21:0/17:0/0:0); Dihydroxyacetone phosphate; Glycerol 3-phosphate; Heneicosanoyl-CoA; Heptadecanoyl-CoA; Hydrogen Ion; LPA(21:0/0:0); NAD; NADH; PA(21:0/17:0); Phosphate; Stearoyl-CoA; TG(21:0/17:0/18:0); Water

## Reactions and transport
1. NADH + Dihydroxyacetone phosphate + Hydrogen Ion => NAD + Glycerol 3-phosphate; catalyst: Glycerol-3-phosphate dehydrogenase [NAD(+)], cytoplasmic (GPD1)
2. Heneicosanoyl-CoA + Glycerol 3-phosphate => Coenzyme A + LPA(21:0/0:0); catalyst: Glycerol-3-phosphate acyltransferase 1, mitochondrial (GPAM)
3. Heptadecanoyl-CoA + LPA(21:0/0:0) => Coenzyme A + PA(21:0/17:0); catalyst: 1-acyl-sn-glycerol-3-phosphate acyltransferase alpha (AGPAT1)
4. PA(21:0/17:0) + Water => DG(21:0/17:0/0:0) + Phosphate; catalyst: Phosphatidate phosphatase LPIN1 (LPIN1)
5. DG(21:0/17:0/0:0) + Stearoyl-CoA => Coenzyme A + TG(21:0/17:0/18:0); catalyst: Diacylglycerol O-acyltransferase 1 (DGAT1)

## Linked pathways
Glycolysis via Dihydroxyacetone phosphate

## References
PMID 18238778, PMID 21873652, PMID 16214399, PMID 8944226, PMID 24549054, PMID 7772607, PMID 14702039, PMID 17974005